One subsystem of akk_GCF_018847135.1 (Zhangjyfree/fast-mic-manuscript), a genome-scale metabolic model of an organism or community that the file does not name: 5 reactions and 1 gene.

1. alpha-D-Glucose 1-phosphate 1,6-phosphomutase, EC 5.4.2.2
   Glucose-1-phosphate <=> D-glucose-6-phosphate  (cytosol)
   Genes: NZ_CP072025_1_184
   KEGG R08639; MetaNetX MNXR102548

2. D-Ribose 1,5-phosphomutase, EC 5.4.2.2
   Ribose 1-phosphate <=> ribose-5-phosphate  (cytosol)
   Genes: NZ_CP072025_1_184
   MetaNetX MNXR106810

3. alpha-D-Hexose 1-phosphate 1,6-phosphomutase, EC 5.4.2.2
   alpha-D-Hexose 1-phosphate <=> alpha-D-Hexose 6-phosphate  (cytosol)
   Genes: NZ_CP072025_1_184
   KEGG R03319; MetaNetX MNXR108091

4. alpha-D-glucose 1,6-phosphomutase, EC 5.4.2.2
   Glucose-1-phosphate <=> beta-D-Glucose 6-phosphate  (cytosol)
   Genes: NZ_CP072025_1_184

5. D-Ribose 1,5-phosphomutase, EC 5.4.2.2
   Ribose 1-phosphate <=> alpha-D-Ribose 5-phosphate  (cytosol)
   Genes: NZ_CP072025_1_184

Subsystem: glucose and glucose-1-phosphate degradation